Transport in an organism or community that the file does not name
Subsystem of SRR9275266.asm1 (Gibbons-Lab/2021_microbiome_course_data), a genome-scale metabolic model of an organism or community that the file does not name. It holds 157 reactions and 82 genes.
The model file names no subsystems; reactions are grouped by the subsystem or pathway that their identifiers have in BiGG, VMH, KEGG or MetaCyc, so a group may be only a fragment of its pathway.

- 2-Phosphoglycolate [extracellular space] + H+ [extracellular space] <-> 2-Phosphoglycolate [cytosol] + H+ [cytosol]. 2 Phosphoglycolate transport inout via proton symport, no gene assigned.
- 3 AMP [extracellular space] + H+ [extracellular space] -> 3 AMP [cytosol] + H+ [cytosol]. 3  AMP transport inout via proton symport, no gene assigned.
- 3 CMP [extracellular space] + H+ [extracellular space] -> 3 CMP [cytosol] + H+ [cytosol]. 3  CMP transport in via proton symport, no gene assigned.
- 3 methylbutanoic acid [cytosol] + H+ [cytosol] <-> 3 methylbutanoic acid [extracellular space] + H+ [extracellular space]. 3 methylbutanoic acid transport H symport, no gene assigned.
- 3 UMP [extracellular space] + H+ [extracellular space] -> 3 UMP [cytosol] + H+ [cytosol]. 3  UMP transport in via proton symport, no gene assigned.
- 4-Hydroxy-benzyl alcohol [extracellular space] <-> 4-Hydroxy-benzyl alcohol [cytosol]. MNXR68734, no gene assigned.
- Trans 4 Hydroxy L proline [extracellular space] <-> Trans 4 Hydroxy L proline [cytosol]. Trans-4-Hydroxy-L-proline transport (transport mechanism unknown - evidence from biolog data), no gene assigned.
- 5-Dehydro-D-gluconate [extracellular space] <-> 5-Dehydro-D-gluconate [cytosol]. 5-Dehydro-D-gluconate transport (transport mechanism unknown - evidence from biolog data), no gene assigned.
- Ala-Gln [extracellular space] + ATP [cytosol] + H2O [cytosol] -> ADP [cytosol] + Ala-Gln [cytosol] + H+ [cytosol] + Phosphate [cytosol]. Dipeptide transport via ABC system ala-gln, encoded by k79_309_253.
- L-alanylglycine [extracellular space] + ATP [cytosol] + H2O [cytosol] -> ADP [cytosol] + L-alanylglycine [cytosol] + H+ [cytosol] + Phosphate [cytosol]. Dipeptide transport via ABC system ala-gly, encoded by k79_309_253.
- Ala-His [extracellular space] + ATP [cytosol] + H2O [cytosol] -> ADP [cytosol] + Ala-His [cytosol] + H+ [cytosol] + Phosphate [cytosol]. Dipeptide transport via ABC system ala-his, encoded by k79_309_253.
- Ala-Leu [extracellular space] + ATP [cytosol] + H2O [cytosol] -> ADP [cytosol] + Ala-Leu [cytosol] + H+ [cytosol] + Phosphate [cytosol]. Dipeptide transport via ABC system ala-leu, encoded by k79_309_253.
- Ala-L-Thr-L [extracellular space] + ATP [cytosol] + H2O [cytosol] -> ADP [cytosol] + Ala-L-Thr-L [cytosol] + H+ [cytosol] + Phosphate [cytosol]. Dipeptide transport via ABC system ala-thr, encoded by k79_309_253.
- L-Alanine [extracellular space] + ATP [cytosol] + H2O [cytosol] -> ADP [cytosol] + L-Alanine [cytosol] + H+ [cytosol] + Phosphate [cytosol]. L-alanine transport via ABC system, encoded by k79_126_8 or k79_134_36 or k79_152_7 or k79_36_51.
- L-Arabinose [extracellular space] + H+ [extracellular space] -> L-Arabinose [cytosol] + H+ [cytosol]. L-arabinose transport via proton symport, encoded by k79_276_3 or k79_295_3.
- L-Asparagine [extracellular space] + H+ [extracellular space] -> L-Asparagine [cytosol] + H+ [cytosol]. L asparagine reversible transport via proton symport, encoded by k79_203_34.
- L-Aspartate [extracellular space] + ATP [cytosol] + H2O [cytosol] -> ADP [cytosol] + L-Aspartate [cytosol] + H+ [cytosol] + Phosphate [cytosol]. L-aspartate transport via ABC system (EC 3.6.3.21), encoded by k79_126_6 or k79_134_36 or k79_144_52 or k79_152_7 or k79_36_51.
- L-Aspartate [extracellular space] + H+ [extracellular space] -> L-Aspartate [cytosol] + H+ [cytosol]. L aspartate reversible transport via proton symport, encoded by k79_203_34.
- ATP [cytosol] + Biotin [extracellular space] + H2O [cytosol] -> ADP [cytosol] + Biotin [cytosol] + H+ [cytosol] + Phosphate [cytosol]. Biotin ABC transporter, encoded by k79_203_38 and k79_283_2.
- ATP [cytosol] + Calcium [cytosol] + H2O [cytosol] -> ADP [cytosol] + Calcium [extracellular space] + H+ [cytosol] + Phosphate [cytosol]. Calcium efflux  via ABC system (EC 3.6.3.8), encoded by k79_213_2.
- ATP [cytosol] + Cadmium [cytosol] + H2O [cytosol] -> ADP [cytosol] + Cadmium [extracellular space] + H+ [cytosol] + Phosphate [cytosol]. Cadmium transport out via ABC system (EC 3.6.3.3, 3.6.3.46), encoded by k79_260_19 or k79_309_28.
- ATP [cytosol] + Choline [extracellular space] + H2O [cytosol] -> ADP [cytosol] + Choline [cytosol] + H+ [cytosol] + Phosphate [cytosol]. Choline transport via ABC system, encoded by k79_193_10 or (k79_275_6 and k79_37_14).
- ATP [cytosol] + Choline sulfate [extracellular space] + H2O [cytosol] -> ADP [cytosol] + Choline sulfate [cytosol] + H+ [cytosol] + Phosphate [cytosol]. Choline sulfate transport in via ABC system, encoded by k79_193_10.
- ATP [cytosol] + L-Carnitine [extracellular space] + H2O [cytosol] -> ADP [cytosol] + L-Carnitine [cytosol] + H+ [cytosol] + Phosphate [cytosol]. L-carnitine transport via ABC system, encoded by k79_193_10.
- ATP [cytosol] + L-Cysteine [extracellular space] + H2O [cytosol] -> ADP [cytosol] + L-Cysteine [cytosol] + H+ [cytosol] + Phosphate [cytosol]. L-cysteine transport via ABC system (EC 3.6.3.21), encoded by k79_134_36 or k79_144_52 or k79_152_7 or k79_36_51.
- Chloride [extracellular space] <-> Chloride [cytosol]. Major Facilitator(MFS) TCDB:2.A.1.14.6, encoded by k79_57_41.
- D-Alanine [extracellular space] + H+ [extracellular space] -> D-Alanine [cytosol] + H+ [cytosol]. D-alanine transport via proton symport, encoded by k79_287_52.
- Dodecanoate (n-C12:0) [periplasm] + H+ [periplasm] -> Dodecanoate (n-C12:0) [cytosol] + H+ [cytosol]. Dodecanoate transport via proton symport, no gene assigned.
- Ala L asp L [extracellular space] + ATP [cytosol] + H2O [cytosol] -> ADP [cytosol] + Ala L asp L [cytosol] + H+ [cytosol] + Phosphate [cytosol]. Dipeptide transport via ABC system  ala asp, encoded by k79_309_253.
- ATP [cytosol] + Gly glu L [extracellular space] + H2O [cytosol] -> ADP [cytosol] + Gly glu L [cytosol] + H+ [cytosol] + Phosphate [cytosol]. Dipeptide transport via ABC system  gly glu, encoded by k79_309_253.
- ATP [cytosol] + H2O [cytosol] + Met L ala L C8H16N2O3S [extracellular space] -> ADP [cytosol] + H+ [cytosol] + Met L ala L C8H16N2O3S [cytosol] + Phosphate [cytosol]. Dipeptide transport via ABC system  met ala, encoded by k79_309_253.
- ATP [cytosol] + Gly asp L [extracellular space] + H2O [cytosol] -> ADP [cytosol] + Gly asp L [cytosol] + H+ [cytosol] + Phosphate [cytosol]. Dipeptide transport via ABC system  gly asp, encoded by k79_309_253.
- ATP [cytosol] + Gly pro L C7H12N2O3 [extracellular space] + H2O [cytosol] -> ADP [cytosol] + Gly pro L C7H12N2O3 [cytosol] + H+ [cytosol] + Phosphate [cytosol]. Dipeptide transport via ABC system  gly pro L, encoded by k79_309_253.
- ATP [cytosol] + Cys Gly [extracellular space] + H2O [cytosol] -> ADP [cytosol] + Cys Gly [cytosol] + H+ [cytosol] + Phosphate [cytosol]. Dipeptide transport via ABC system  cgly, encoded by k79_309_253.
- Ala L glu L [extracellular space] + ATP [cytosol] + H2O [cytosol] -> ADP [cytosol] + Ala L glu L [cytosol] + H+ [cytosol] + Phosphate [cytosol]. Dipeptide transport via ABC system  ala glu, encoded by k79_309_253.
- ATP [cytosol] + Gly asn L [extracellular space] + H2O [cytosol] -> ADP [cytosol] + Gly asn L [cytosol] + H+ [cytosol] + Phosphate [cytosol]. Dipeptide transport via ABC system  gly asn, encoded by k79_309_253.
- 5'-deoxyribose [cytosol] -> 5'-deoxyribose [extracellular space]. 5-Deoxy-D-ribose transport by diffusion, no gene assigned.
- H+ [extracellular space] + D-Serine [extracellular space] -> H+ [cytosol] + D-Serine [cytosol]. D-serine transport via proton symport, encoded by k79_287_52.
- 1-deoxy-D-xylulose [extracellular space] <-> 1-deoxy-D-xylulose [periplasm]. 1-deoxy-d-xyluose transport, no gene assigned.
- ATP [cytosol] + Fe2+ [extracellular space] + H2O [cytosol] -> ADP [cytosol] + Fe2+ [cytosol] + H+ [cytosol] + Phosphate [cytosol]. Iron (II) transport via ABC system, encoded by k79_114_10 or k79_166_45 or k79_203_38 or (k79_166_11 and k79_166_45).
- ATP [cytosol] + Iron (Fe3+) [extracellular space] + H2O [cytosol] -> ADP [cytosol] + Iron (Fe3+) [cytosol] + H+ [cytosol] + Phosphate [cytosol]. Iron (III) transport via ABC system (EC 3.6.3.30), encoded by k79_134_36 or k79_166_10 or k79_166_11 or k79_166_45 or k79_260_116 or k79_291_91 or k79_321_53 or (k79_134_36 and k79_166_11) or (k79_134_36 and k79_260_116) or (k79_166_10 and k79_166_11) or (k79_166_10 and k79_260_116) or (k79_166_11 and k79_166_45) or (k79_166_45 and k79_260_116).
- ATP [cytosol] + 2 Citrate [extracellular space] + Iron (Fe3+) [extracellular space] + H2O [cytosol] -> ADP [cytosol] + 2 Citrate [cytosol] + Iron (Fe3+) [cytosol] + H+ [cytosol] + Phosphate [cytosol]. Iron  III  dicitrate transport via ABC system, encoded by k79_166_10 or k79_283_24 or k79_88_17 or (k79_166_10 and k79_166_11) or (k79_166_11 and k79_283_24) or (k79_166_46 and k79_49_35).
- D-Fructose [periplasm] + H+ [periplasm] -> D-Fructose [cytosol] + H+ [cytosol]. D-fructose transport in via proton symport (periplasm), encoded by k79_146_32.
- D Galactarate [extracellular space] + H+ [extracellular space] -> D Galactarate [cytosol] + H+ [cytosol]. Galactarate transport in via proton symport, no gene assigned.
- D-Galactarate [extracellular space] <-> D-Galactarate [cytosol]. D-Galactarate transport (transport mechanism unknown - evidence from biolog data), no gene assigned.
- Galactitol [extracellular space] + Phosphoenolpyruvate [cytosol] -> Galactitol 1-phosphate [cytosol] + Pyruvate [cytosol]. Galactitol transport via PEP:Pyr PTS, encoded by k79_309_152.
- D-Galactose [extracellular space] + Phosphoenolpyruvate [cytosol] <-> D-Galactose 6-phosphate [cytosol] + Pyruvate [cytosol]. Galactose transport via PTS, no gene assigned.
- D-Galacturonate [extracellular space] + H+ [extracellular space] -> D-Galacturonate [cytosol] + H+ [cytosol]. D-galacturonate transport via proton symport, reversible, encoded by k79_309_150.
- D-Galactose [extracellular space] + H+ [extracellular space] -> D-Galactose [cytosol] + H+ [cytosol]. D galactose transport in via proton symport, encoded by k79_276_3 or k79_295_3 or k79_36_66.
- ATP [cytosol] + Glucomannan (n=4 repeat units, glc beta-1,4 man) [extracellular space] + H2O [cytosol] -> ADP [cytosol] + Glucomannan (n=4 repeat units, glc beta-1,4 man) [cytosol] + H+ [cytosol] + Phosphate [cytosol]. Glucomannan transport via ABC system, no gene assigned.
- ATP [cytosol] + Glucomannan (n=6 repeat units, glc beta-1,4 man) [extracellular space] + H2O [cytosol] -> ADP [cytosol] + Glucomannan (n=6 repeat units, glc beta-1,4 man) [cytosol] + H+ [cytosol] + Phosphate [cytosol]. Glucomannan transport via ABC system, no gene assigned.
- D-Glucuronate [extracellular space] + H+ [extracellular space] -> D-Glucuronate [cytosol] + H+ [cytosol]. D-glucuronate transport via proton symport, reversible, encoded by k79_309_150.
- ATP [cytosol] + L-Glutamine [extracellular space] + H2O [cytosol] -> ADP [cytosol] + L-Glutamine [cytosol] + H+ [cytosol] + Phosphate [cytosol]. L-glutamine transport via ABC system (EC 3.6.3.21), encoded by k79_126_6 or k79_134_36 or k79_144_52 or k79_152_7 or k79_290_40 or k79_36_51.
- ATP [cytosol] + Beta-1,3/1,4-glucan (Barley, n=6, Glc beta1->3,4 Glc) [extracellular space] + H2O [cytosol] -> ADP [cytosol] + Beta-1,3/1,4-glucan (Barley, n=6, Glc beta1->3,4 Glc) [cytosol] + H+ [cytosol] + Phosphate [cytosol]. Glucan transport via ATP transporter, encoded by k79_283_24.
- ATP [cytosol] + Beta-1,3/1,4-glucan (Barley, n=4, Glc beta1->3,4 Glc) [extracellular space] + H2O [cytosol] -> ADP [cytosol] + Beta-1,3/1,4-glucan (Barley, n=4, Glc beta1->3,4 Glc) [cytosol] + H+ [cytosol] + Phosphate [cytosol]. Glucan transport via ATP transporter, encoded by k79_283_24.
- ATP [cytosol] + L-Glutamate [extracellular space] + H2O [cytosol] -> ADP [cytosol] + L-Glutamate [cytosol] + H+ [cytosol] + Phosphate [cytosol]. L-glutamate transport via ABC system (EC 3.6.3.21), encoded by k79_126_6 or k79_134_36 or k79_144_52 or k79_152_7 or k79_290_40 or k79_36_51.
- ATP [cytosol] + Glycine betaine [extracellular space] + H2O [cytosol] -> ADP [cytosol] + Glycine betaine [cytosol] + H+ [cytosol] + Phosphate [cytosol]. Glycine betaine transport via ABC system, encoded by k79_126_6 or k79_134_36 or k79_193_10 or (k79_275_6 and k79_37_14).
- ATP [cytosol] + Gly-Cys [extracellular space] + H2O [cytosol] -> ADP [cytosol] + Gly-Cys [cytosol] + Phosphate [cytosol]. Gly-Cys ABC transporters, encoded by k79_309_253.
- ATP [cytosol] + Gly-Gln [extracellular space] + H2O [cytosol] -> ADP [cytosol] + Gly-Gln [cytosol] + H+ [cytosol] + Phosphate [cytosol]. Dipeptide transport via ABC system gly-gln, encoded by k79_309_253.
- ATP [cytosol] + Glycine-glycine-glutamine tripeptide [extracellular space] + H2O [cytosol] -> ADP [cytosol] + Glycine-glycine-glutamine tripeptide [cytosol] + H+ [cytosol] + Phosphate [cytosol]. Tripeptide transport, encoded by k79_309_253.
- ATP [cytosol] + Gly-Leu [extracellular space] + H2O [cytosol] -> ADP [cytosol] + Gly-Leu [cytosol] + Phosphate [cytosol]. Gly-Leu ABC transporters, encoded by k79_309_253.
- ATP [cytosol] + Gly-Met [extracellular space] + H2O [cytosol] -> ADP [cytosol] + Gly-Met [cytosol] + H+ [cytosol] + Phosphate [cytosol]. Dipeptide transport via ABC system gly-met, encoded by k79_309_253.
- ATP [cytosol] + Gly-Phe [extracellular space] + H2O [cytosol] -> ADP [cytosol] + Gly-Phe [cytosol] + Phosphate [cytosol]. Gly-Phe ABC transporters, encoded by k79_309_253.
- ATP [cytosol] + Gly-Tyr [extracellular space] + H2O [cytosol] -> ADP [cytosol] + Gly-Tyr [cytosol] + Phosphate [cytosol]. Gly-Try ABC transporters, encoded by k79_309_253.
- ATP [cytosol] + Glycine [periplasm] + H2O [cytosol] -> ADP [cytosol] + Glycine [cytosol] + H+ [cytosol] + Phosphate [cytosol]. Glycine transport via ABC system, encoded by k79_126_8 or k79_144_52.
- ATP [cytosol] + Reduced glutathione [extracellular space] + H2O [cytosol] -> ADP [cytosol] + Reduced glutathione [cytosol] + H+ [cytosol] + Phosphate [cytosol]. Glutathione transport, encoded by k79_144_52.
- Hydrogen sulfide [cytosol] <-> Hydrogen sulfide [extracellular space]. H2s transport (diffusion), spontaneous (no gene).
- ATP [cytosol] + H2O [cytosol] + Bicarbonate [extracellular space] -> ADP [cytosol] + H+ [cytosol] + Bicarbonate [cytosol] + Phosphate [cytosol]. Bicarbonate transport via ABC, encoded by k79_218_5.
- ATP [cytosol] + H2O [cytosol] + Protoheme [extracellular space] -> ADP [cytosol] + H+ [cytosol] + Protoheme [cytosol] + Phosphate [cytosol]. Heme transport via ABC system (EC 3.6.3.41), encoded by k79_166_11.
- ATP [cytosol] + H2O [cytosol] + L-Histidine [extracellular space] -> ADP [cytosol] + H+ [cytosol] + L-Histidine [cytosol] + Phosphate [cytosol]. L-histidine transport via ABC system (EC 3.6.3.21), encoded by k79_126_6 or k79_134_36 or k79_152_7 or k79_36_51.
- 4-Amino-5-hydroxymethyl-2-methylpyrimidine [extracellular space] + ATP [cytosol] + H2O [cytosol] -> 4-Amino-5-hydroxymethyl-2-methylpyrimidine [cytosol] + ADP [cytosol] + H+ [cytosol] + Phosphate [cytosol]. Hydroxymethl pyrimidine phosphate ABC transport, encoded by k79_267_27 or k79_286_1.
- Sodium [extracellular space] + Succinate [extracellular space] -> Sodium [cytosol] + Succinate [cytosol]. Na+/succinate symporter, encoded by k79_194_64.
- ATP [cytosol] + H2O [cytosol] + L-Isoleucine [extracellular space] -> ADP [cytosol] + H+ [cytosol] + L-Isoleucine [cytosol] + Phosphate [cytosol]. L-isoleucine transport via ABC system, encoded by k79_126_8 or k79_134_36 or k79_152_7 or k79_36_51.
- ATP [cytosol] + H2O [cytosol] + Myo-Inositol [extracellular space] -> ADP [cytosol] + H+ [cytosol] + Myo-Inositol [cytosol] + Phosphate [cytosol]. Inositol transport in via ABC transport, encoded by k79_193_10.
- H+ [extracellular space] + Myo-Inositol [extracellular space] -> H+ [cytosol] + Myo-Inositol [cytosol]. Inositol transport in via proton symport, encoded by k79_297_14.
- ATP [cytosol] + H2O [cytosol] + Lactose [extracellular space] -> ADP [cytosol] + H+ [cytosol] + Lactose [cytosol] + Phosphate [cytosol]. Lactose transport via ABC system (import), encoded by k79_283_24.
- L-Cysteate [extracellular space] + ATP [cytosol] + H2O [cytosol] -> L-Cysteate [cytosol] + ADP [cytosol] + H+ [cytosol] + Phosphate [cytosol]. Cysteate transport via ABC system, encoded by k79_283_2.
- ATP [cytosol] + H2O [cytosol] + L-Leucine [extracellular space] -> ADP [cytosol] + H+ [cytosol] + L-Leucine [cytosol] + Phosphate [cytosol]. L-leucine transport via ABC system, encoded by k79_126_8 or k79_134_36 or k79_152_7 or k79_36_51.
- L-Leucine [periplasm] + Sodium [periplasm] <-> L-Leucine [cytosol] + Sodium [cytosol]. L-leucine transport in via sodium symport, no gene assigned.
- H+ [extracellular space] + L-Leucine [extracellular space] -> H+ [cytosol] + L-Leucine [cytosol]. L leucine reversible transport via proton symport, encoded by k79_309_19.
- ATP [cytosol] + H2O [cytosol] + Laminaribiose [extracellular space] -> ADP [cytosol] + H+ [cytosol] + Laminaribiose [cytosol] + Phosphate [cytosol]. Laminoribiose transport via ABC-transporter, no gene assigned.
- ATP [cytosol] + H2O [cytosol] + Lysine-glutamine-glycine tripeptide [extracellular space] -> ADP [cytosol] + H+ [cytosol] + Lysine-glutamine-glycine tripeptide [cytosol] + Phosphate [cytosol]. Tripeptide transport, encoded by k79_309_253.
- ATP [cytosol] + H2O [cytosol] + Maltose [extracellular space] -> ADP [cytosol] + H+ [cytosol] + Maltose [cytosol] + Phosphate [cytosol]. Maltose transport via ABC system (EC 3.6.3.19), encoded by k79_291_90.
- D-Malate [extracellular space] <-> D-Malate [cytosol]. D-Malate transport (transport mechanism unknown - evidence from biolog data), no gene assigned.
- 2 H+ [extracellular space] + L-Lactate [cytosol] + L-Malate [extracellular space] + Sodium [cytosol] -> 2 H+ [cytosol] + L-Lactate [extracellular space] + L-Malate [cytosol] + Sodium [extracellular space]. Malate HNa lactate antiporter, encoded by k79_287_6.
- H+ [extracellular space] + L-Malate [extracellular space] -> H+ [cytosol] + L-Malate [cytosol]. L malate reversible transport via proton symport, encoded by k79_203_34.
- L-Malate [extracellular space] + Sodium [extracellular space] -> L-Malate [cytosol] + Sodium [cytosol]. Namalate symporter, encoded by k79_194_64.
- ATP [cytosol] + H2O [cytosol] + Mannotetraose [extracellular space] -> ADP [cytosol] + H+ [cytosol] + Mannotetraose [cytosol] + Phosphate [cytosol]. Mannotetraose transport via ABC transporter, no gene assigned.
- ATP [cytosol] + H2O [cytosol] + L-Methionine Sulfoxide [extracellular space] -> ADP [cytosol] + H+ [cytosol] + L-Methionine Sulfoxide [cytosol] + Phosphate [cytosol]. L-Methionine S-oxide transport via ABC system, encoded by k79_291_89.
- ATP [cytosol] + H2O [cytosol] + L-methionine-R-sulfoxide [extracellular space] -> ADP [cytosol] + H+ [cytosol] + L-methionine-R-sulfoxide [cytosol] + Phosphate [cytosol]. L-Methionine R-oxide transport via ABC system, encoded by k79_291_89.
- ATP [cytosol] + H2O [cytosol] + L methionine R oxide [extracellular space] -> ADP [cytosol] + H+ [cytosol] + L methionine R oxide [cytosol] + Phosphate [cytosol]. L methionine R oxide transport via ABC system, encoded by k79_144_52 or (k79_291_90 and k79_43_84).
- ATP [cytosol] + H2O [cytosol] + L Methionine S oxide [extracellular space] -> ADP [cytosol] + H+ [cytosol] + L Methionine S oxide [cytosol] + Phosphate [cytosol]. L methionine S oxide transport via ABC system, encoded by k79_144_52 or (k79_291_90 and k79_43_84).
- ATP [cytosol] + H2O [cytosol] + L-Methionine [extracellular space] -> ADP [cytosol] + H+ [cytosol] + L-Methionine [cytosol] + Phosphate [cytosol]. L-methionine transport via ABC system, encoded by k79_134_36 or k79_144_52 or k79_152_7 or k79_275_6 or k79_291_79 or k79_36_51 or (k79_291_79 and k79_291_89) or (k79_291_90 and k79_43_84).
- Fumarate [extracellular space] + Sodium [extracellular space] -> Fumarate [cytosol] + Sodium [cytosol]. Na+/fumarate symporter, encoded by k79_194_64.
- ATP [cytosol] + H2O [cytosol] + Methanesulfonate [extracellular space] -> ADP [cytosol] + H+ [cytosol] + Methanesulfonate [cytosol] + Phosphate [cytosol]. Methanesulfonate transport via ABC system, encoded by k79_283_2.
- 4 H+ [cytosol] + Sodium [cytosol] + Nicotinamide adenine dinucleotide - reduced [cytosol] + Ubiquinone-8 [cytosol] -> 3 H+ [periplasm] + Sodium [periplasm] + Nicotinamide adenine dinucleotide [cytosol] + Ubiquinol-8 [cytosol]. NADH: quinone oxidoreductas, NQR-type, encoded by k79_282_46 and k79_282_47 and k79_282_48 and k79_282_50.
- Potassium [periplasm] + Sodium [periplasm] -> Potassium [cytosol] + Sodium [cytosol]. Potassium/sodium symport system (periplasm), encoded by k79_260_126.
- Potassium [cytosol] + Sodium [extracellular space] -> Potassium [extracellular space] + Sodium [cytosol]. NAKtr, encoded by k79_264_7.
- ATP [cytosol] + H2O [cytosol] + Potassium [extracellular space] -> ADP [cytosol] + H+ [cytosol] + Potassium [cytosol] + Phosphate [cytosol]. Potassium ABC transporter (EC 3.6.3.10, 3.6.3.12), encoded by k79_210_3 or k79_24_10 or k79_24_9 or (k79_24_10 and k79_24_9) or (k79_24_10 and k79_24_8 and k79_24_9).
- 2 H+ [extracellular space] + Sodium [cytosol] -> 2 H+ [cytosol] + Sodium [extracellular space]. Sodium proton antiporter (H:NA is 2), encoded by k79_152_5 or k79_309_132 or (k79_152_5 and k79_287_6).
- H+ [periplasm] + Ammonium [periplasm] -> H+ [cytosol] + Ammonium [cytosol]. Ammonia ireversible transport (periplasm), encoded by k79_1_70.
- ATP [cytosol] + H2O [cytosol] + Nickel [extracellular space] -> ADP [cytosol] + H+ [cytosol] + Nickel [cytosol] + Phosphate [cytosol]. Nickel transport via ABC system (EC 3.6.3.24), encoded by k79_144_52.
- H+ [periplasm] + Octadecenoate (n-C18:1) [periplasm] -> H+ [cytosol] + Octadecenoate (n-C18:1) [cytosol]. Octadecenoate transport via proton symport, no gene assigned.
- Oxalate [extracellular space] <-> Oxalate [cytosol]. OXAt_1, no gene assigned.
- Pimelate [extracellular space] -> Pimelate [cytosol]. PIMEtr, no gene assigned.
- ATP [cytosol] + H2O [cytosol] + Phosphate [extracellular space] -> ADP [cytosol] + H+ [cytosol] + 2 Phosphate [cytosol]. Phosphate transport via ABC system (EC 3.6.3.27), encoded by k79_291_58 or k79_43_10 or k79_43_11 or k79_43_9 or (k79_43_10 and k79_43_11) or (k79_43_11 and k79_43_9) or (k79_43_10 and k79_43_11 and k79_43_8) or (k79_43_10 and k79_43_11 and k79_43_9) or (k79_43_11 and k79_43_8 and k79_43_9) or (k79_43_10 and k79_43_11 and k79_43_8 and k79_43_9).
- 3 Sodium [extracellular space] + Phosphate [extracellular space] -> 3 Sodium [cytosol] + Phosphate [cytosol]. Phosphate transport in/out via three Na+ symporter, encoded by k79_96_40.
- H2O [cytosol] + Sodium [cytosol] + Diphosphate [cytosol] -> H+ [cytosol] + Sodium [extracellular space] + 2 Phosphate [cytosol]. Inorganic diphosphatase (sodium translocation), encoded by k79_304_12.
- Propanoyl phosphate [extracellular space] <-> Propanoyl phosphate [cytosol]. Propanoyl phosphate transport (transport mechanism unknown - evidence from biolog data), no gene assigned.
- ATP [cytosol] + H2O [cytosol] + Diphosphate [extracellular space] -> ADP [cytosol] + H+ [cytosol] + Phosphate [cytosol] + Diphosphate [cytosol]. Diphosphate transport in via ABC system, encoded by k79_43_11 and k79_43_8 and k79_43_9.
- H+ [extracellular space] + Diphosphate [extracellular space] -> H+ [cytosol] + Diphosphate [cytosol]. Diphosphate transporter,, encoded by k79_291_58.
- ATP [cytosol] + H2O [cytosol] + L-Proline [extracellular space] -> ADP [cytosol] + H+ [cytosol] + Phosphate [cytosol] + L-Proline [cytosol]. L-proline transport via ABC system, encoded by k79_126_6 or k79_134_36 or k79_152_7 or k79_36_51.
- ATP [cytosol] + H2O [cytosol] + Putrescine [extracellular space] -> ADP [cytosol] + H+ [cytosol] + Phosphate [cytosol] + Putrescine [cytosol]. Putrescine transport via ABC system (EC 3.6.3.31), encoded by k79_291_91 or (k79_291_90 and k79_291_91) or (k79_291_88 and k79_291_89 and k79_291_91) or (k79_291_89 and k79_291_90 and k79_291_91) or (k79_291_88 and k79_291_89 and k79_291_90 and k79_291_91).
- Agmatine [periplasm] + Putrescine [cytosol] <-> Agmatine [cytosol] + Putrescine [periplasm]. Agmatine/putrescine antiporter (periplasm), no gene assigned.
- H+ [extracellular space] + Raffinose [extracellular space] -> H+ [cytosol] + Raffinose [cytosol]. Raffinose transport in via proton symport, no gene assigned.
- H+ [extracellular space] + Riboflavin C17H20N4O6 [extracellular space] -> H+ [cytosol] + Riboflavin C17H20N4O6 [cytosol]. Riboflavin transport in via proton symport, encoded by k79_203_38 and k79_283_2.
- Salicylate [extracellular space] <-> Salicylate [cytosol]. SALCt, no gene assigned.
- ATP [cytosol] + H2O [cytosol] + Serine-glutamine-glycine tripeptide [extracellular space] -> ADP [cytosol] + H+ [cytosol] + Phosphate [cytosol] + Serine-glutamine-glycine tripeptide [cytosol]. Tripeptide transport, encoded by k79_309_253.
- ATP [cytosol] + H2O [cytosol] + L-Serine [periplasm] -> ADP [cytosol] + H+ [cytosol] + Phosphate [cytosol] + L-Serine [cytosol]. L-serine transport via ABC system (periplasm), encoded by k79_126_8.
- ATP [cytosol] + H2O [cytosol] + Iron bound extracellular staphyloferrin B [extracellular space] -> ADP [cytosol] + Fe2+ [cytosol] + H+ [cytosol] + Phosphate [cytosol] + Staphyloferrin B [cytosol]. Siderophore Mediated Iron Acquisition: Staphyloferrin A transport via ABC, encoded by k79_166_45.
- Staphyloferrin B [cytosol] -> Staphyloferrin B [extracellular space]. STFRNBt, no gene assigned.
- ATP [cytosol] + H2O [cytosol] + Iron bound extracellular staphyloferrin A [extracellular space] -> ADP [cytosol] + Fe2+ [cytosol] + H+ [cytosol] + Phosphate [cytosol] + Staphyloferrin A [cytosol]. Siderophore Mediated Iron Acquisition: Staphyloferrin B transport via ABC, encoded by k79_166_11 and k79_166_45.
- ATP [cytosol] + H2O [cytosol] + Staphyloferrin A [cytosol] -> ADP [cytosol] + H+ [cytosol] + Phosphate [cytosol] + Staphyloferrin A [extracellular space]. Siderophore Mediated Iron Acquisition: Staphyloferrin A export, encoded by k79_166_45.
- H+ [extracellular space] + Sulfate [extracellular space] -> H+ [cytosol] + Sulfate [cytosol]. Sulfate transport in via proton symport, encoded by k79_44_46.
- ATP [cytosol] + H2O [cytosol] + Spermidine [extracellular space] -> ADP [cytosol] + H+ [cytosol] + Phosphate [cytosol] + Spermidine [cytosol]. Spermidine transport via ABC system (EC 3.6.3.31), encoded by k79_291_89 or k79_291_91 or (k79_291_90 and k79_291_91) or (k79_291_88 and k79_291_89 and k79_291_91) or (k79_291_89 and k79_291_90 and k79_291_91) or (k79_291_88 and k79_291_89 and k79_291_90 and k79_291_91).
- ATP [cytosol] + H2O [cytosol] + Sulfate [extracellular space] -> ADP [cytosol] + H+ [cytosol] + Phosphate [cytosol] + Sulfate [cytosol]. Sulfate transport via ABC system (EC 3.6.3.25), encoded by k79_126_6 or k79_44_46.
- Sulfur [extracellular space] <-> Sulfur [cytosol]. Sulfur diffusion, spontaneous (no gene).
- D-tartrate [extracellular space] <-> D-tartrate [cytosol]. D-tartrate transport (transport mechanism unknown - evidence from biolog data), no gene assigned.
- ATP [cytosol] + H2O [cytosol] + Taurine [extracellular space] -> ADP [cytosol] + H+ [cytosol] + Phosphate [cytosol] + Taurine [cytosol]. Taurine transport via ABC system (EC 3.6.3.36), encoded by k79_283_2.
- ATP [cytosol] + H2O [cytosol] + Thiamin [extracellular space] -> ADP [cytosol] + H+ [cytosol] + Phosphate [cytosol] + Thiamin [cytosol]. Thiamine transport via ABC system, encoded by k79_267_27 or k79_286_1.
- H+ [extracellular space] + L-Threonine [extracellular space] -> H+ [cytosol] + L-Threonine [cytosol]. L threonine reversible transport via proton symport, encoded by k79_1_16.
- ATP [cytosol] + H2O [cytosol] + L-Valine [extracellular space] -> ADP [cytosol] + H+ [cytosol] + Phosphate [cytosol] + L-Valine [cytosol]. L-valine transport via ABC system, encoded by k79_126_8 or k79_134_36 or k79_152_7 or k79_36_51.
- H+ [extracellular space] + L-Valine [extracellular space] -> H+ [cytosol] + L-Valine [cytosol]. L valine reversible transport via proton symport, encoded by k79_309_19.
- ATP [cytosol] + H2O [cytosol] + Xylotriose [extracellular space] -> ADP [cytosol] + H+ [cytosol] + Phosphate [cytosol] + Xylotriose [cytosol]. Xylotriose ABC transport, encoded by k79_267_27 and k79_283_24.
- ATP [cytosol] + H2O [cytosol] + Xylan (4 backbone units, 1 glcur side chain) [extracellular space] -> ADP [cytosol] + H+ [cytosol] + Phosphate [cytosol] + Xylan (4 backbone units, 1 glcur side chain) [cytosol]. Oligo-xylan ABC transport, encoded by k79_267_27 and k79_283_24.
- ATP [cytosol] + H2O [cytosol] + Xylobiose [extracellular space] -> ADP [cytosol] + H+ [cytosol] + Phosphate [cytosol] + Xylobiose [cytosol]. Xylobiose ABC transport, encoded by k79_267_27 and k79_283_24.
- ATP [cytosol] + H2O [cytosol] + D-Xylose [extracellular space] -> ADP [cytosol] + H+ [cytosol] + Phosphate [cytosol] + D-Xylose [cytosol]. D-xylose transport via ABC system, encoded by k79_37_14 or (k79_267_27 and k79_283_24).
- H+ [extracellular space] + D-Xylose [extracellular space] -> H+ [cytosol] + D-Xylose [cytosol]. D-xylose transport in via proton symport, encoded by k79_276_3 or k79_297_14.
- ATP [cytosol] + H2O [cytosol] + Zinc [extracellular space] -> ADP [cytosol] + H+ [cytosol] + Phosphate [cytosol] + Zinc [cytosol]. Zinc transport via ABC system (EC 3.6.3.5), encoded by k79_260_19 or k79_49_35 or k79_49_36 or (k79_309_53 and k79_49_35).
- Folate [extracellular space] -> Folate [cytosol]. Facilitated diffusion, encoded by k79_203_38 and k79_283_2.
- R Acetoin [extracellular space] + ATP [cytosol] + H2O [cytosol] -> R Acetoin [cytosol] + ADP [cytosol] + H+ [cytosol] + Phosphate [cytosol]. Acetoin transport via ABC system, encoded by k79_43_84 or (k79_203_38 and k79_290_40).
- R Acetoin [cytosol] + ATP [cytosol] + H2O [cytosol] -> R Acetoin [extracellular space] + ADP [cytosol] + H+ [cytosol] + Phosphate [cytosol]. Acetoin efflux  via ABC system, encoded by k79_203_38 and k79_290_40.
- Co2+ [cytosol] <-> Co2+ [extracellular space]. Cobalt (Co+2) transport via diffusion (extracellular to cytoplasm), encoded by k79_256_71 or k79_49_47.
- ATP [cytosol] + Co2+ [extracellular space] + H2O [cytosol] -> ADP [cytosol] + Co2+ [cytosol] + H+ [cytosol] + Phosphate [cytosol]. Cobalt transport via ABC system, encoded by k79_203_8 or k79_321_53.
- ATP [cytosol] + Copper [extracellular space] + H2O [cytosol] -> ADP [cytosol] + Copper [cytosol] + H+ [cytosol] + Phosphate [cytosol]. Copper transport via ABC system (EC 3.6.3.4), encoded by k79_309_28.
- ATP [cytosol] + Copper [cytosol] + H2O [cytosol] -> ADP [cytosol] + Copper [extracellular space] + H+ [cytosol] + Phosphate [cytosol]. Copper export via ATPase (EC 3.6.3.4), encoded by k79_309_28.
- ATP [cytosol] + H2O [cytosol] + D-Methionine [extracellular space] -> ADP [cytosol] + H+ [cytosol] + D-Methionine [cytosol] + Phosphate [cytosol]. D-methionine transport via ABC system, encoded by k79_144_52 or k79_152_7 or k79_275_6 or k79_291_79 or k79_291_89 or (k79_291_90 and k79_43_84).
- H+ [extracellular space] + D-Methionine [cytosol] -> H+ [cytosol] + D-Methionine [extracellular space]. Methionine antiporter, encoded by k79_1_23.
- ATP [cytosol] + H2O [cytosol] + Magnesium [extracellular space] -> ADP [cytosol] + H+ [cytosol] + Magnesium [cytosol] + Phosphate [cytosol]. Magnesium transport via ABC system (EC 3.6.3.2), encoded by k79_256_71.
- Magnesium [cytosol] <-> Magnesium [extracellular space]. Magnesium transport in/out via permease (no H+), encoded by k79_256_71 or k79_287_47 or k79_309_113 or k79_49_47.
- ATP [cytosol] + H2O [cytosol] + Manganese [extracellular space] -> ADP [cytosol] + H+ [cytosol] + Manganese [cytosol] + Phosphate [cytosol]. Manganese transport via ABC system (EC 3.6.3.35), encoded by k79_108_38 or k79_49_35 or (k79_309_53 and k79_49_35).
- 2 H+ [extracellular space] + Manganese [cytosol] -> 2 H+ [cytosol] + Manganese [extracellular space]. Mn2t, encoded by k79_76_1.
- H+ [extracellular space] + Manganese [extracellular space] -> H+ [cytosol] + Manganese [cytosol]. Manganese transport in via proton symport, encoded by k79_76_1.
- ATP [cytosol] + H2O [cytosol] + Molybdate [extracellular space] -> ADP [cytosol] + H+ [cytosol] + Molybdate [cytosol] + Phosphate [cytosol]. Molybdate transport via ABC system (EC 3.6.3.29), encoded by k79_291_90 or k79_321_53.
- ATP [cytosol] + H2O [cytosol] + Molybdate [cytosol] -> ADP [cytosol] + H+ [cytosol] + Molybdate [extracellular space] + Phosphate [cytosol]. T06232b (EC 3.6.3.29), encoded by k79_321_53.
- ATP [cytosol] + H2O [cytosol] + D-Ribose [extracellular space] -> ADP [cytosol] + H+ [cytosol] + Phosphate [cytosol] + D-Ribose [cytosol]. D-ribose transport via ABC system (EC 3.6.3.17), encoded by k79_304_17 or k79_37_14 or (k79_304_17 and k79_33_2).
- ATP [cytosol] + H2O [cytosol] + D-Ribose [cytosol] -> ADP [cytosol] + H+ [cytosol] + Phosphate [cytosol] + D-Ribose [extracellular space]. D ribose transport out via ABC system, encoded by k79_304_17 and k79_33_2.